One subsystem of Path2Models BMID000000142073, a genome-scale metabolic model of Lactococcus lactis subsp. cremoris (strain NZ9000): 1 reaction and 1 gene.
The model assigns no subsystems; reactions are grouped by the KEGG pathway of their KEGG reaction, so a group may be only a fragment of its pathway. Arrows are two-way because the pipeline did not curate directions.

1. sedoheptulose-7-phosphate:D-glyceraldehyde-3-phosphate glycolaldehydetransferase, EC 2.2.1.-, 2.2.1.1
   sedoheptulose 7-phosphate(2-) + 1-deoxy-1-imino-D-erythrose 4-phosphate <=> 3-amino-3-deoxy-D-fructose 6-phosphate + D-ribose 5-phosphate  (intracellular)
   Genes: LLNZ_04465

Subsystem: Biosynthesis of ansamycins